Pathway: Histidine metabolism - Mycobacterium tuberculosis variant bovis BCG Korea 1168P
KEGG pathway mbk00340
Organism: Mycobacterium tuberculosis variant bovis BCG Korea 1168P (Prokaryotes > Bacteria > Actinomycetota > Mycobacterium)
Projected from a reference pathway through KEGG orthologs, so not all of it need apply to this organism.
Class: Metabolism > Amino acid metabolism

[Histidine biosynthesis, PRPP => histidine (module M00026, complete in this genome)]
(1) 5-Phospho-alpha-D-ribose 1-diphosphate <=> 1-(5-Phospho-D-ribosyl)-ATP. 1-(5-Phospho-D-ribosyl)-ATP + Diphosphate <=> ATP + 5-Phospho-alpha-D-ribose 1-diphosphate (R01071, EC 2.4.2.17). Catalysed by ATP phosphoribosyltransferase: K60_022010.
(2) 1-(5-Phospho-D-ribosyl)-ATP => Phosphoribosyl-AMP. 1-(5-Phospho-D-ribosyl)-ATP + H2O <=> Phosphoribosyl-AMP + Diphosphate (R04035, EC 3.6.1.31). Catalysed by phosphoribosyl-ATP pyrophosphohydrolase: K60_022020.
(3) Phosphoribosyl-AMP => 5-(5-Phospho-D-ribosylaminoformimino)-1-(5-phosphoribosyl)-imidazole-4-carboxamide. Phosphoribosyl-AMP + H2O <=> 5-(5-Phospho-D-ribosylaminoformimino)-1-(5-phosphoribosyl)-imidazole-4-carboxamide (R04037, EC 3.5.4.19). Catalysed by phosphoribosyl-AMP cyclohydrolase: K60_016890.
(4) 5-(5-Phospho-D-ribosylaminoformimino)-1-(5-phosphoribosyl)-imidazole-4-carboxamide <=> N-(5'-Phospho-D-1'-ribulosylformimino)-5-amino-1-(5''-phospho-D-ribosyl)-4-imidazolecarboxamide (R04640, EC 5.3.1.16). Catalysed by phosphoribosyl isomerase A: K60_016860.
(5) N-(5'-Phospho-D-1'-ribulosylformimino)-5-amino-1-(5''-phospho-D-ribosyl)-4-imidazolecarboxamide => D-erythro-1-(Imidazol-4-yl)glycerol 3-phosphate. N-(5'-Phospho-D-1'-ribulosylformimino)-5-amino-1-(5''-phospho-D-ribosyl)-4-imidazolecarboxamide + L-Glutamine <=> D-erythro-1-(Imidazol-4-yl)glycerol 3-phosphate + 1-(5'-Phosphoribosyl)-5-amino-4-imidazolecarboxamide + L-Glutamate (R04558, EC 4.3.2.10). Catalysed by imidazole glycerol-phosphate synthase subunit HisF: K60_016880; imidazole glycerol-phosphate synthase subunit HisH: K60_016850.
(6) D-erythro-1-(Imidazol-4-yl)glycerol 3-phosphate => 3-(Imidazol-4-yl)-2-oxopropyl phosphate. D-erythro-1-(Imidazol-4-yl)glycerol 3-phosphate <=> 3-(Imidazol-4-yl)-2-oxopropyl phosphate + H2O (R03457, EC 4.2.1.19). Catalysed by imidazoleglycerol-phosphate dehydratase: K60_016840.
(7) 3-(Imidazol-4-yl)-2-oxopropyl phosphate <=> L-Histidinol phosphate. L-Histidinol phosphate + 2-Oxoglutarate <=> 3-(Imidazol-4-yl)-2-oxopropyl phosphate + L-Glutamate (R03243, EC 2.6.1.9). Catalysed by histidinol-phosphate aminotransferase: K60_016830, K60_023150, K60_039130.
(8) L-Histidinol phosphate => L-Histidinol. L-Histidinol phosphate + H2O <=> L-Histidinol + Orthophosphate (R03013, EC 3.1.3.15). Catalysed by histidinol-phosphatase: K60_032560.
(9) L-Histidinol => L-Histidinal. L-Histidinol + NAD+ <=> L-Histidinal + NADH + H+ (R03012, EC 1.1.1.23). Catalysed by histidinol dehydrogenase: K60_016820.
(10) L-Histidinal => L-Histidine. L-Histidinal + H2O + NAD+ <=> L-Histidine + NADH + H+ (R01163, EC 1.1.1.23). Catalysed by histidinol dehydrogenase: K60_016820.

[Ergothioneine biosynthesis, bacteria, histidine => ergothioneine (module M01062, complete in this genome)]
(1) L-Glutamate + L-Cysteine => gamma-L-Glutamyl-L-cysteine. ATP + L-Glutamate + L-Cysteine <=> ADP + Orthophosphate + gamma-L-Glutamyl-L-cysteine (R00894, EC 6.3.2.2). Catalysed by glutamate---cysteine ligase: K60_038430.
(2) New starting compound: L-Histidine => Hercynine. L-Histidine + 3 S-Adenosyl-L-methionine + H+ <=> Hercynine + 3 S-Adenosyl-L-homocysteine (R01169, EC 2.1.1.44). Catalysed by L-histidine Nalpha-methyltransferase: K60_038400.
(3) gamma-L-Glutamyl-L-cysteine + Hercynine => gamma-L-Glutamyl-S-(hercyn-2-yl)-L-cysteine S-oxide. Hercynine + gamma-L-Glutamyl-L-cysteine + Oxygen <=> gamma-L-Glutamyl-S-(hercyn-2-yl)-L-cysteine S-oxide + H2O (R11013, EC 1.14.99.50). Catalysed by gamma-glutamyl hercynylcysteine S-oxide synthase: K60_038420.
(4) gamma-L-Glutamyl-S-(hercyn-2-yl)-L-cysteine S-oxide => S-(Hercyn-2-yl)-L-cysteine S-oxide. gamma-L-Glutamyl-S-(hercyn-2-yl)-L-cysteine S-oxide + H2O <=> S-(Hercyn-2-yl)-L-cysteine S-oxide + L-Glutamate (R11021, EC 3.5.1.118). Catalysed by gamma-glutamyl hercynylcysteine S-oxide hydrolase: K60_038410.
(5) S-(Hercyn-2-yl)-L-cysteine S-oxide => Ergothioneine. S-(Hercyn-2-yl)-L-cysteine S-oxide + Reduced acceptor <=> Ergothioneine + Pyruvate + Ammonia + Acceptor (R11023, EC 4.4.1.36). Catalysed by hercynylcysteine S-oxide lyase: K60_038390.

[Further reactions]
Imidazole-4-acetaldehyde => Imidazole-4-acetate. Imidazole-4-acetaldehyde + NAD+ + H2O <=> Imidazole-4-acetate + NADH + H+ (R04065, EC 1.2.1.3). Catalysed by aldehyde dehydrogenase (NAD+): K60_002430, K60_001630, K60_008210.
N-Methylhistamine => Methylimidazole acetaldehyde. N-Methylhistamine + H2O + Oxygen <=> Methylimidazole acetaldehyde + Ammonia + Hydrogen peroxide (R04674, EC 1.4.3.4). Catalysed by monoamine oxidase: K60_032900.

[Compounds on the reference map, across all species]
L-Glutamate; 2-Oxoglutarate; L-Aspartate; 5-Phospho-alpha-D-ribose 1-diphosphate; L-Histidine; Carnosine; Histamine; N-Formimino-L-glutamate; Urocanate; L-Histidinol; N-Formyl-L-aspartate; N-Formyl-L-glutamate; L-Histidinol phosphate; N(pi)-Methyl-L-histidine; beta-Alanyl-N(pi)-methyl-L-histidine; 3-(Imidazol-4-yl)-2-oxopropyl phosphate; L-Histidinal; 1-(5-Phospho-D-ribosyl)-ATP; Phosphoribosyl-AMP; Imidazole-4-acetate; Imidazol-5-yl-pyruvate; N-Formimino-L-aspartate; 4-Imidazolone-5-propanoate; 1-(5-Phosphoribosyl)imidazole-4-acetate; D-erythro-1-(Imidazol-4-yl)glycerol 3-phosphate; 1-(5'-Phosphoribosyl)-5-amino-4-imidazolecarboxamide; 5-(5-Phospho-D-ribosylaminoformimino)-1-(5-phosphoribosyl)-imidazole-4-carboxamide; N-(5'-Phospho-D-1'-ribulosylformimino)-5-amino-1-(5''-phospho-D-ribosyl)-4-imidazolecarboxamide; N-Methylhistamine; Imidazole-4-acetaldehyde; (1-Ribosylimidazole)-4-acetate; 4-Imidazolone-5-acetate; 4-(beta-Acetylaminoethyl)imidazole; Hydantoin-5-propionate; Imidazole lactate; Ergothioneine; Thiourocanic acid; 4-Oxoglutaramate; Hercynine; Methylimidazole acetaldehyde; Methylimidazoleacetic acid; N-Carbamyl-L-glutamate; Isoglutamine; Formylisoglutamine; Dihydrourocanate; S-(Hercyn-2-yl)-L-cysteine S-oxide; gamma-L-Glutamyl-S-(hercyn-2-yl)-L-cysteine S-oxide

[Modules complete in this genome]
Histidine biosynthesis, PRPP => histidine (M00026)
Ergothioneine biosynthesis, bacteria, histidine => ergothioneine (M01062)

[Related pathways]
Pentose phosphate pathway; Purine metabolism; Alanine, aspartate and glutamate metabolism
